A KEGG organism pathway
Organism: Brucella anthropi OAB (Prokaryotes > Bacteria > Alphaproteobacteria > Brucella)
The steps and any description are KEGG's general ones. This genome's genes are matched to them by orthology.

## Reaction sequence 1
Step 1: ADP => dADP. dADP + Thioredoxin disulfide + H2O <=> Thioredoxin + ADP (R02017, EC 1.17.4.1). Catalysed by ribonucleoside-diphosphate reductase alpha chain: DR92_1625, DR92_3550; ribonucleoside-diphosphate reductase beta chain: DR92_3549.
Step 2: dADP <=> dATP. ATP + dADP <=> ADP + dATP (R01137, EC 2.7.4.6). Catalysed by nucleoside-diphosphate kinase: DR92_2071.
Step 3: New starting compound: GDP => dGDP. dGDP + Thioredoxin disulfide + H2O <=> GDP + Thioredoxin (R02019, EC 1.17.4.1). Catalysed by ribonucleoside-diphosphate reductase alpha chain: DR92_1625, DR92_3550; ribonucleoside-diphosphate reductase beta chain: DR92_3549.
Step 4: dGDP <=> dGTP. ATP + dGDP <=> ADP + dGTP (R01857, EC 2.7.4.6). Catalysed by nucleoside-diphosphate kinase: DR92_2071.
Step 5: New starting compound: CDP => dCDP. dCDP + Thioredoxin disulfide + H2O <=> Thioredoxin + CDP (R02024, EC 1.17.4.1). Catalysed by ribonucleoside-diphosphate reductase alpha chain: DR92_1625, DR92_3550; ribonucleoside-diphosphate reductase beta chain: DR92_3549.
Step 6: dCDP <=> dCTP. ATP + dCDP <=> ADP + dCTP (R02326, EC 2.7.4.6). Catalysed by nucleoside-diphosphate kinase: DR92_2071.
Step 7: New starting compound: UDP <=> dUDP. dUDP + Thioredoxin disulfide + H2O <=> Thioredoxin + UDP (R02018, EC 1.17.4.1). Catalysed by ribonucleoside-diphosphate reductase alpha chain: DR92_1625, DR92_3550; ribonucleoside-diphosphate reductase beta chain: DR92_3549.
Step 8: dUDP <=> dUTP. ATP + dUDP <=> ADP + dUTP (R02331, EC 2.7.4.6). Catalysed by nucleoside-diphosphate kinase: DR92_2071.

## Reaction sequence 2
Step 1: UDP <=> dUDP. Reaction R02018 (DR92_1625, DR92_3550, DR92_3549), as in step 7 of reaction sequence 1.
Step 2: dUDP <=> dUTP. Reaction R02331 (DR92_2071), as in step 8 of reaction sequence 1.
Step 3: dUTP => dUMP. dUTP + H2O <=> dUMP + Diphosphate (R02100, EC 3.6.1.23). Catalysed by dUTP diphosphatase: dut (DR92_817).
Step 4: dUMP => dTMP. dUMP + 5,10-Methylenetetrahydrofolate <=> Dihydrofolate + dTMP (R02101, EC 2.1.1.45). Catalysed by thymidylate synthase: thyA (DR92_1278).
Step 5: dTMP => dTDP. ATP + dTMP <=> ADP + dTDP (R02094, EC 2.7.4.9). Catalysed by dTMP kinase: tmk (DR92_1570).
Step 6: dTDP <=> dTTP. ATP + dTDP <=> ADP + dTTP (R02093, EC 2.7.4.6). Catalysed by nucleoside-diphosphate kinase: DR92_2071.

## Reaction sequence 3
Step 1: IMP => Xanthosine 5'-phosphate. IMP + NAD+ + H2O <=> Xanthosine 5'-phosphate + NADH + H+ (R01130, EC 1.1.1.205). Catalysed by IMP dehydrogenase: guaB (DR92_3451).
Step 2: Xanthosine 5'-phosphate => GMP. ATP + Xanthosine 5'-phosphate + Ammonia <=> AMP + Diphosphate + GMP (R01230, EC 6.3.5.2). Catalysed by GMP synthase (glutamine-hydrolysing): guaA (DR92_3445). Alternatively: ATP + Xanthosine 5'-phosphate + L-Glutamine + H2O <=> AMP + Diphosphate + GMP + L-Glutamate (R01231, EC 6.3.5.2). Catalysed by GMP synthase (glutamine-hydrolysing): guaA.
Step 3: GMP <=> GDP. ATP + GMP <=> ADP + GDP (R00332, EC 2.7.4.8). Catalysed by guanylate kinase: gmk (DR92_2365).
Step 4: GDP <=> GTP. ATP + GDP <=> ADP + GTP (R00330, EC 2.7.4.6). Catalysed by nucleoside-diphosphate kinase: DR92_2071.

## Reaction sequence 4
Step 1: UMP <=> UDP. ATP + UMP <=> ADP + UDP (R00158, EC 2.7.4.22). Catalysed by uridylate kinase: pyrH (DR92_1523).
Step 2: UDP <=> UTP. ATP + UDP <=> ADP + UTP (R00156, EC 2.7.4.6). Catalysed by nucleoside-diphosphate kinase: DR92_2071.
Step 3: UTP => CTP. ATP + UTP + Ammonia <=> ADP + Orthophosphate + CTP (R00571, EC 6.3.4.2). Catalysed by CTP synthase: pyrG (DR92_1546). Alternatively: ATP + UTP + L-Glutamine + H2O <=> ADP + Orthophosphate + CTP + L-Glutamate (R00573, EC 6.3.4.2). Catalysed by CTP synthase: pyrG.
Step 4: CTP <=> CDP. ATP + CDP <=> ADP + CTP (R00570, EC 2.7.4.6). Catalysed by nucleoside-diphosphate kinase: DR92_2071.

## Reaction sequence 5 (genes listed for only part of it)
Step 1: AMP => IMP. Reaction R00181. No gene is listed for this step.
Step 2: IMP => Inosine. IMP + H2O <=> Inosine + Orthophosphate (R01126, EC 3.1.3.5). Catalysed by 5'/3'-nucleotidase: surE (DR92_1802).
Step 3: From the substrate of step 1: AMP => Adenosine. AMP + H2O <=> Adenosine + Orthophosphate (R00183, EC 3.1.3.5). Catalysed by 5'/3'-nucleotidase: surE.
Step 4: Adenosine => Inosine. Adenosine + H2O <=> Inosine + Ammonia (R01560, EC 3.5.4.4). Catalysed by purine-nucleoside/S-methyl-5'-thioadenosine phosphorylase / adenosine deaminase: DR92_1122.
Step 5: Inosine <=> Hypoxanthine. Inosine + Orthophosphate <=> Hypoxanthine + alpha-D-Ribose 1-phosphate (R01863, EC 2.4.2.1). Catalysed by purine-nucleoside/S-methyl-5'-thioadenosine phosphorylase / adenosine deaminase: DR92_1122.
Step 6: Hypoxanthine => Xanthine. Hypoxanthine + NAD+ + H2O <=> Xanthine + NADH + H+ (R01768, EC 1.17.1.4). Catalysed by xanthine dehydrogenase small subunit: xdhA (DR92_2488); xanthine dehydrogenase large subunit: xdhB (DR92_2487).
Step 7: Xanthine => Urate. Xanthine + NAD+ + H2O <=> Urate + NADH + H+ (R02103, EC 1.17.1.4). Catalysed by xanthine dehydrogenase small subunit: xdhA; xanthine dehydrogenase large subunit: xdhB.

## Reaction sequence 6
Step 1: IMP => N6-(1,2-Dicarboxyethyl)-AMP. GTP + IMP + L-Aspartate <=> GDP + Orthophosphate + N6-(1,2-Dicarboxyethyl)-AMP (R01135, EC 6.3.4.4). Catalysed by adenylosuccinate synthase: purA (DR92_785).
Step 2: N6-(1,2-Dicarboxyethyl)-AMP => AMP. N6-(1,2-Dicarboxyethyl)-AMP <=> Fumarate + AMP (R01083, EC 4.3.2.2). Catalysed by adenylosuccinate lyase: purB (DR92_1837).
Step 3: AMP <=> ADP. ATP + AMP <=> 2 ADP (R00127, EC 2.7.4.3). Catalysed by adenylate kinase: DR92_1469.
Step 4: ADP <=> ATP. ATP + NDP <=> ADP + Nucleoside triphosphate (R00331, EC 2.7.4.6). Catalysed by nucleoside-diphosphate kinase: DR92_2071.

## Reaction sequence 7
Step 1: GMP => Guanosine. GMP + H2O <=> Guanosine + Orthophosphate (R01227, EC 3.1.3.5). Catalysed by 5'/3'-nucleotidase: surE.
Step 2: Guanosine <=> Guanine. Guanosine + Orthophosphate <=> Guanine + alpha-D-Ribose 1-phosphate (R02147, EC 2.4.2.1). Catalysed by purine-nucleoside/S-methyl-5'-thioadenosine phosphorylase / adenosine deaminase: DR92_1122.
Step 3: Guanine => Xanthine. Guanine + H2O <=> Xanthine + Ammonia (R01676, EC 3.5.4.3). Catalysed by guanine deaminase: guaD (DR92_2483), DR92_845.
Step 4: Xanthine => Urate. Reaction R02103 (xdhA, xdhB), as in step 7 of reaction sequence 5.

## Further reactions
  AMP => Adenine. AMP + H2O <=> Adenine + D-Ribose 5-phosphate (R00182, EC 3.2.2.4). Catalysed by AMP nucleosidase: amn (DR92_2137).
  Adenine <=> AMP. AMP + Diphosphate <=> Adenine + 5-Phospho-alpha-D-ribose 1-diphosphate (R00190, EC 2.4.2.7). Catalysed by adenine phosphoribosyltransferase: apt (DR92_1111).
  Adenine => Hypoxanthine. Adenine + H2O <=> Hypoxanthine + Ammonia (R01244, EC 3.5.4.2). Catalysed by adenine deaminase: ade (DR92_2758).
  Hypoxanthine => IMP. IMP + Diphosphate <=> Hypoxanthine + 5-Phospho-alpha-D-ribose 1-diphosphate (R01132, EC 2.4.2.8). Catalysed by hypoxanthine phosphoribosyltransferase: hpt (DR92_537).
  dGTP => Deoxyguanosine. dGTP + H2O <=> Deoxyguanosine + Triphosphate (R01856, EC 3.1.5.1). Catalysed by dGTPase: dgt (DR92_1812).
  dGMP => Deoxyguanosine. dGMP + H2O <=> Deoxyguanosine + Orthophosphate (R01968, EC 3.1.3.5, 3.1.3.89). Catalysed by 5'/3'-nucleotidase: surE; 5'-nucleotidase: DR92_2100.
  Guanine => GMP. GMP + Diphosphate <=> Guanine + 5-Phospho-alpha-D-ribose 1-diphosphate (R01229, EC 2.4.2.22, 2.4.2.8). Catalysed by hypoxanthine phosphoribosyltransferase: hpt; xanthine phosphoribosyltransferase: DR92_1627.
  dGMP <=> dGDP. ATP + dGMP <=> ADP + dGDP (R02090, EC 2.7.4.8). Catalysed by guanylate kinase: gmk.
  Cytosine => Uracil. Cytosine + H2O <=> Uracil + Ammonia (R00974, EC 3.5.4.1). Catalysed by cytosine/creatinine deaminase: DR92_3177, DR92_4389.
  Uracil => UMP. UMP + Diphosphate <=> Uracil + 5-Phospho-alpha-D-ribose 1-diphosphate (R00966, EC 2.4.2.9). Catalysed by uracil phosphoribosyltransferase: upp (DR92_879).
  UMP => Uridine. UMP + H2O <=> Uridine + Orthophosphate (R00963, EC 3.1.3.5). Catalysed by 5'/3'-nucleotidase: surE.
  CMP => Cytidine. CMP + H2O <=> Cytidine + Orthophosphate (R00511, EC 3.1.3.5). Catalysed by 5'/3'-nucleotidase: surE.
  CMP <=> CDP. ATP + CMP <=> ADP + CDP (R00512, EC 2.7.4.25). Catalysed by CMP/dCMP kinase: cmk (DR92_220).
  dUMP => dUDP. ATP + dUMP <=> ADP + dUDP (R02098, EC 2.7.4.9). Catalysed by dTMP kinase: tmk.
  dUMP => Deoxyuridine. dUMP + H2O <=> Deoxyuridine + Orthophosphate (R02102, EC 3.1.3.5, 3.1.3.89). Catalysed by 5'/3'-nucleotidase: surE; 5'-nucleotidase: DR92_2100.
  dCMP => Deoxycytidine. dCMP + H2O <=> Deoxycytidine + Orthophosphate (R01664, EC 3.1.3.5, 3.1.3.89). Catalysed by 5'/3'-nucleotidase: surE; 5'-nucleotidase: DR92_2100.
  dCMP <=> dCDP. ATP + dCMP <=> ADP + dCDP (R01665, EC 2.7.4.25). Catalysed by CMP/dCMP kinase: cmk.
  dCTP => dUTP. dCTP + H2O <=> dUTP + Ammonia (R02325, EC 3.5.4.13). Catalysed by dCTP deaminase: DR92_2542.
  dTMP => Thymidine. dTMP + H2O <=> Thymidine + Orthophosphate (R01569, EC 3.1.3.5, 3.1.3.89). Catalysed by 5'/3'-nucleotidase: surE; 5'-nucleotidase: DR92_2100.
  dTTP => dTMP. dTTP + H2O <=> dTMP + Diphosphate (R11323, EC 3.6.1.9, 3.6.1.-). Catalysed by nucleoside triphosphate diphosphatase: DR92_1646; nucleoside triphosphate pyrophosphatase: maf (DR92_2619), maf (DR92_389).
  Adenosine <=> Adenine. Adenosine + Orthophosphate <=> Adenine + alpha-D-Ribose 1-phosphate (R01561, EC 2.4.2.1). Catalysed by purine-nucleoside/S-methyl-5'-thioadenosine phosphorylase / adenosine deaminase: DR92_1122.
  Xanthine => Xanthosine 5'-phosphate. Xanthosine 5'-phosphate + Diphosphate <=> Xanthine + 5-Phospho-alpha-D-ribose 1-diphosphate (R02142, EC 2.4.2.22, 2.4.2.8). Catalysed by hypoxanthine phosphoribosyltransferase: hpt; xanthine phosphoribosyltransferase: DR92_1627.
  Xanthosine 5'-phosphate => Xanthosine. Xanthosine 5'-phosphate + H2O <=> Xanthosine + Orthophosphate (R02719, EC 3.1.3.5). Catalysed by 5'/3'-nucleotidase: surE.
  ATP => AMP. ATP + H2O <=> AMP + Diphosphate (R00087, EC 3.6.1.9). Catalysed by nucleoside triphosphate diphosphatase: DR92_1646.
  GTP => GMP. GTP + H2O <=> GMP + Diphosphate (R00426, EC 3.6.1.9). Catalysed by nucleoside triphosphate diphosphatase: DR92_1646.
  UTP => UMP. UTP + H2O <=> UMP + Diphosphate (R00662, EC 3.6.1.9, 3.6.1.-). Catalysed by nucleoside triphosphate diphosphatase: DR92_1646; nucleoside triphosphate pyrophosphatase: maf.
  CTP => CMP. CTP + H2O <=> CMP + Diphosphate (R00515, EC 3.6.1.9, 3.6.1.-). Catalysed by nucleoside triphosphate diphosphatase: DR92_1646; nucleoside triphosphate pyrophosphatase: maf.
  XTP => Xanthosine 5'-phosphate. XTP + H2O <=> Xanthosine 5'-phosphate + Diphosphate (R02720, EC 3.6.1.66). Catalysed by XTP/dITP diphosphohydrolase: rdgB (DR92_63).
  dIDP <=> dITP. ATP + dIDP <=> ADP + dITP (R03530, EC 2.7.4.6). Catalysed by nucleoside-diphosphate kinase: DR92_2071.
  dITP => 2'-Deoxyinosine 5'-phosphate. dITP + H2O <=> 2'-Deoxyinosine 5'-phosphate + Diphosphate (R03531, EC 3.6.1.66). Catalysed by XTP/dITP diphosphohydrolase: rdgB.
  2'-Deoxyinosine 5'-phosphate => Deoxyinosine. 2'-Deoxyinosine 5'-phosphate + H2O <=> Deoxyinosine + Orthophosphate (R12958, EC 3.1.3.5, 3.1.3.89). Catalysed by 5'/3'-nucleotidase: surE; 5'-nucleotidase: DR92_2100.
  IDP <=> ITP. ATP + IDP <=> ADP + ITP (R00722, EC 2.7.4.6). Catalysed by nucleoside-diphosphate kinase: DR92_2071.
  dAMP <=> dADP. ATP + dAMP <=> ADP + dADP (R01547, EC 2.7.4.3). Catalysed by adenylate kinase: DR92_1469.
  dAMP => Deoxyadenosine. dAMP + H2O <=> Deoxyadenosine + Orthophosphate (R02088, EC 3.1.3.5, 3.1.3.89). Catalysed by 5'/3'-nucleotidase: surE; 5'-nucleotidase: DR92_2100.

The pathway described above: Nucleotide metabolism - Brucella anthropi OAB
KEGG pathway oah01232
Class: Pathway map

## Modules complete in this genome
  Adenine ribonucleotide biosynthesis, IMP => ADP,ATP (M00049)
  Guanine ribonucleotide biosynthesis, IMP => GDP,GTP (M00050)
  Pyrimidine ribonucleotide biosynthesis, UMP => UDP/UTP,CDP/CTP (M00052)
  Deoxyribonucleotide biosynthesis, ADP/GDP/CDP/UDP => dATP/dGTP/dCTP/dUTP (M00053)
  Pyrimidine deoxyribonucleotide biosynthesis, UDP => dTTP (M00938)
  Guanine ribonucleotide degradation, GMP => Urate (M00959)
  Adenine ribonucleotide degradation, AMP => Urate (M00958)
